One subsystem of ModelinRefCondition_acald (SystemsBioinformatics/cbmpy), a genome-scale metabolic model of an organism or community that the file does not name: 30 reactions.
The model file names no subsystems; reactions are grouped by the subsystem or pathway that their identifiers have in BiGG, VMH, KEGG or MetaCyc, so a group may be only a fragment of its pathway.

1. stearoyl-CoA desaturase (delta-9 desaturase)
   2 H+ + O2 + Octadecanoyl-ACP (n-C18_0ACP) + 2 Reduced ferredoxin → 2 H2O + cis-octadec-9-enoyl-[acyl-carrier protein] (n-C18_1) + 2 Oxidized ferredoxin  (cytosol)

2. glycerol-3-phosphate acyltransferase (C18_1)
   cis-octadec-9-enoyl-[acyl-carrier protein] (n-C18_1) + Glycerol 3-phosphate → acyl carrier protein + 1-octadec-9-enoyl-sn-glycerol 3-phosphate  (cytosol)

3. 1-octadec-enoyl-sn-glycerol 3-phosphate O-acyltransferase (n-C18_1)
   1-octadec-9-enoyl-sn-glycerol 3-phosphate + cis-octadec-9-enoyl-[acyl-carrier protein] (n-C18_1) → acyl carrier protein + 1,2-dioctadec-9-enoyl-sn-glycerol 3-phosphate  (cytosol)

4. CDP-diacylglycerol synthetase (n-C18_1)
   H+ + 1,2-dioctadec-9-enoyl-sn-glycerol 3-phosphate + CTP → Diphosphate + CDP-1,2-dioctadec-9-enoylglycerol  (cytosol)

5. Phosphatidylglycerol synthase (n-C18_1)
   CDP-1,2-dioctadec-9-enoylglycerol + Glycerol 3-phosphate → H+ + CMP + Phosphatidylglycerophosphate (dioctadec-9-enoyl, n-C18_1)  (cytosol)

6. phosphatidylglycerol phosphate phosphatase (n-C18_1)
   H2O + Phosphatidylglycerophosphate (dioctadec-9-enoyl, n-C18_1) → Phosphate + Phosphatidylglycerol (dioctadec-9-enoyl, n-C18_1)  (cytosol)

7. stearoyl-CoA desaturase (delta-12 desaturase)
   2 H+ + O2 + cis-octadec-9-enoyl-[acyl-carrier protein] (n-C18_1) + 2 Reduced ferredoxin → 2 H2O + linoleoyl-ACP (n-C18_2ACP) + 2 Oxidized ferredoxin  (cytosol)

8. stearoyl-CoA desaturase (delta-6 desaturase)
   2 H+ + O2 + linoleoyl-ACP (n-C18_2ACP) + 2 Reduced ferredoxin → 2 H2O + G-linolenoilACP + 2 Oxidized ferredoxin  (cytosol)

9. 1-octadec-enoyl-sn-glycerol 3-phosphate O-acyltransferase (n-C18_3)
   1-octadec-6-9-12trienoyl-sn-glycerol 3-phosphate + G-linolenoilACP → acyl carrier protein + 1,2-dioctadec-6-9-12-trienoyl-sn-glycerol 3-phosphate  (cytosol)

10. CDP-diacylglycerol synthetase (n-C18_3)
   H+ + 1,2-dioctadec-6-9-12-trienoyl-sn-glycerol 3-phosphate + CTP → Diphosphate + CDP-1,2-dioctadec-6-9-12-trienoylglycerol  (cytosol)

11. Phosphatidylglycerol synthase (n-C18_3)
   CDP-1,2-dioctadec-6-9-12-trienoylglycerol + Glycerol 3-phosphate → H+ + CMP + Phosphatidylglycerophosphate (dioctadec-6-9-12-trienoyl, n-C18_3)  (cytosol)

12. phosphatidylglycerol phosphate phosphatase (n-C18_3)
   H2O + Phosphatidylglycerophosphate (dioctadec-6-9-12-trienoyl, n-C18_3) → Phosphate + Phosphatidylglycerol (dioctadec-6-9-12-trienoyl, n-C18_3)  (cytosol)

13. glycerol-3-phosphate acyltransferase (C18_4)
   G-linolenoilACP + Glycerol 3-phosphate → acyl carrier protein + 1-octadec-6-9-12trienoyl-sn-glycerol 3-phosphate  (cytosol)

14. 1-octadec-enoyl-sn-glycerol 3-phosphate O-acyltransferase (n-C18_2)
   1-octadec-9-12-dienoyl-sn-glycerol 3-phosphate + linoleoyl-ACP (n-C18_2ACP) → acyl carrier protein + 1,2-dioctadec-9-12-dienoyl-sn-glycerol 3-phosphate  (cytosol)

15. CDP-diacylglycerol synthetase (n-C18_2)
   H+ + 1,2-dioctadec-9-12-dienoyl-sn-glycerol 3-phosphate + CTP → Diphosphate + CDP-1,2-dioctadec-9-12-dienoylglycerol  (cytosol)

16. Phosphatidylglycerol synthase (n-C18_2)
   CDP-1,2-dioctadec-9-12-dienoylglycerol + Glycerol 3-phosphate → H+ + CMP + Phosphatidylglycerophosphate (dioctadec-9-12-dienoyl, n-C18_2)  (cytosol)

17. phosphatidylglycerol phosphate phosphatase (n-C18_2)
   H2O + Phosphatidylglycerophosphate (dioctadec-9-12-dienoyl, n-C18_2) → Phosphate + Phosphatidylglycerol (dioctadec-9-12-dienoyl, n-C18_2)  (cytosol)

18. stearoyl-CoA desaturase (delta-15 desaturase)
   2 H+ + O2 + linoleoyl-ACP (n-C18_2ACP) + 2 Reduced ferredoxin → 2 H2O + 2 Oxidized ferredoxin + A-lineloyl-ACP (n-C18_3ACP)  (cytosol)

19. glycerol-3-phosphate acyltransferase (C18_3)
   A-lineloyl-ACP (n-C18_3ACP) + Glycerol 3-phosphate → acyl carrier protein + 1-octadec-9-12-15-trienoyl-sn-glycerol 3-phosphate  (cytosol)

20. 1-octadec-enoyl-sn-glycerol 3-phosphate O-acyltransferase (n-C18_3)
   A-lineloyl-ACP (n-C18_3ACP) + 1-octadec-9-12-15-trienoyl-sn-glycerol 3-phosphate → acyl carrier protein + 1,2-dioctadec-9-12-15-trienoyl-sn-glycerol 3-phosphate  (cytosol)

21. CDP-diacylglycerol synthetase (n-C18_3)
   H+ + 1,2-dioctadec-9-12-15-trienoyl-sn-glycerol 3-phosphate + CTP → Diphosphate + CDP-1,2-dioctadec-9-12-15-trienoylglycerol  (cytosol)

22. Phosphatidylglycerol synthase (n-C18_3)
   CDP-1,2-dioctadec-9-12-15-trienoylglycerol + Glycerol 3-phosphate → H+ + CMP + Phosphatidylglycerophosphate (dioctadec-9-12-15-trienoyl, n-C18_3)  (cytosol)

23. phosphatidylglycerol phosphate phosphatase (n-C18_3)
   H2O + Phosphatidylglycerophosphate (dioctadec-9-12-15-trienoyl, n-C18_3) → Phosphate + Phosphatidylglycerol (dioctadec-9-12-15-trienoyl, n-C18_3)  (cytosol)

24. stearoyl-CoA desaturase (delta-6 desaturase)
   2 H+ + O2 + 2 Reduced ferredoxin + A-lineloyl-ACP (n-C18_3ACP) → 2 H2O + OctadecatetraenoilACP + 2 Oxidized ferredoxin  (cytosol)

25. glycerol-3-phosphate acyltransferase (C18_3)
   OctadecatetraenoilACP + Glycerol 3-phosphate → acyl carrier protein + 1-octadec-6-9-12-15-tetraenoyl-sn-glycerol 3-phosphate  (cytosol)

26. 1-octadec-enoyl-sn-glycerol 3-phosphate O-acyltransferase (n-C18_4)
   1-octadec-6-9-12-15-tetraenoyl-sn-glycerol 3-phosphate + OctadecatetraenoilACP → acyl carrier protein + 1,2-dioctadec-6-9-12-15-tetraenoyl-sn-glycerol 3-phosphate  (cytosol)

27. CDP-diacylglycerol synthetase (n-C18_4)
   H+ + 1,2-dioctadec-6-9-12-15-tetraenoyl-sn-glycerol 3-phosphate + CTP → Diphosphate + CDP-1,2-dioctadec-6-9-12-15-tetraenoylglycerol  (cytosol)

28. Phosphatidylglycerol synthase (n-C18_4)
   CDP-1,2-dioctadec-6-9-12-15-tetraenoylglycerol + Glycerol 3-phosphate → H+ + CMP + Phosphatidylglycerophosphate (dioctadec-6-9-12-15-tetraenoyl, n-C18_4)  (cytosol)

29. phosphatidylglycerol phosphate phosphatase (n-C18_4)
   H2O + Phosphatidylglycerophosphate (dioctadec-6-9-12-15-tetraenoyl, n-C18_4) → Phosphate + Phosphatidylglycerol (dioctadec-6-9-12-15-tetraenoyl, n-C18_4)  (cytosol)

30. glycerol-3-phosphate acyltransferase (C18_2)
   linoleoyl-ACP (n-C18_2ACP) + Glycerol 3-phosphate → acyl carrier protein + 1-octadec-9-12-dienoyl-sn-glycerol 3-phosphate  (cytosol)

Subsystem: Fatty acid biosynthesis